NT5014 (franciscozorrilla/melanie_screen_GEMs): Oxidative Phosphorylation
Organism: an organism or community that the file does not name
39 reactions and 21 genes.
The model file names no subsystems; reactions are grouped by the subsystem or pathway that their identifiers have in BiGG, VMH, KEGG or MetaCyc, so a group may be only a fragment of its pathway.

1. ATP synthase (four protons for one ATP) (periplasm), EC 3.6.3.14
   ADP [cytosol] + Phosphate [cytosol] + 4 H+ [periplasm] → ATP [cytosol] + 3 H+ [cytosol] + H2O [cytosol]

2. Calcium transport via ABC system, EC 3.6.3.8
   ATP [cytosol] + H2O [cytosol] + Calcium [extracellular space] → ADP [cytosol] + Calcium [cytosol] + H+ [cytosol] + Phosphate [cytosol]
   Genes: NZ_DS499581_1_47

3. Cytochrome oxidase bd (ubiquinol-8: 2 protons)
   2 H+ [cytosol] + 0.5 O2 [cytosol] + Ubiquinol-8 [cytosol] → H2O [cytosol] + Ubiquinone-8 [cytosol] + 2 H+ [extracellular space]
   Genes: NZ_DS499580_1_175 or (NZ_DS499580_1_174 and NZ_DS499580_1_175)

4. Cytochrome oxidase bd (ubiquinol-8: 2 protons) (periplasm)
   2 H+ [cytosol] + 0.5 O2 [cytosol] + Ubiquinol-8 [cytosol] → H2O [cytosol] + Ubiquinone-8 [cytosol] + 2 H+ [periplasm]
   Genes: NZ_DS499580_1_174 or NZ_DS499580_1_175 or (NZ_DS499580_1_174 and NZ_DS499580_1_175)

5. Hydrogenase (ubiquinone-8: 2 protons) (periplasm)
   2 H+ [cytosol] + H2 [cytosol] + Ubiquinone-8 [cytosol] → Ubiquinol-8 [cytosol] + 2 H+ [periplasm]
   Genes: NZ_DS499581_1_18

6. D-lactate dehydrogenase
   D-Lactate + Ubiquinone-8 → Pyruvate + Ubiquinol-8  (cytosol)

7. L-Lactate dehydrogenase (ubiquinone), EC 1.1.2.3
   L-Lactate + Ubiquinone-8 → Pyruvate + Ubiquinol-8  (cytosol)
   Genes: NZ_DS499581_1_170 and NZ_DS499581_1_171

8. NADH dehydrogenase (ubiquinone-8 & 3 protons), EC 1.6.5.3
   4 H+ [cytosol] + Nicotinamide adenine dinucleotide - reduced [cytosol] + Ubiquinone-8 [cytosol] → Nicotinamide adenine dinucleotide [cytosol] + Ubiquinol-8 [cytosol] + 3 H+ [extracellular space]
   Genes: NZ_DS499579_1_342 and NZ_DS499579_1_345

9. NADH dehydrogenase (ubiquinone-8 & 3 protons) (periplasm), EC 1.6.5.3
   4 H+ [cytosol] + Nicotinamide adenine dinucleotide - reduced [cytosol] + Ubiquinone-8 [cytosol] → Nicotinamide adenine dinucleotide [cytosol] + Ubiquinol-8 [cytosol] + 3 H+ [periplasm]
   Genes: NZ_DS499579_1_345 or (NZ_DS499579_1_342 and NZ_DS499579_1_345) or (NZ_DS499579_1_342 and NZ_DS499579_1_344 and NZ_DS499579_1_345)

10. NADH2r
   H+ + Nicotinamide adenine dinucleotide - reduced + Ubiquinone → Nicotinamide adenine dinucleotide + Ubiquinol  (cytosol)
   Genes: NZ_DS499579_1_345

11. NADH dehydrogenase (ubiquinone-8 )
   H+ + Nicotinamide adenine dinucleotide - reduced + Ubiquinone-8 → Nicotinamide adenine dinucleotide + Ubiquinol-8  (cytosol)
   Genes: NZ_DS499579_1_337 or NZ_DS499579_1_345

12. Nitrate reductase (Ubiquinol-8)
   2 H+ [cytosol] + Nitrate [cytosol] + Ubiquinol-8 [cytosol] → H2O [cytosol] + Nitrite [cytosol] + Ubiquinone-8 [cytosol] + 2 H+ [extracellular space]

13. Nitrite Reductase (NADH), EC 1.7.1.4
   5 H+ + 3 Nicotinamide adenine dinucleotide - reduced + Nitrite → 2 H2O + 3 Nicotinamide adenine dinucleotide + Ammonium  (cytosol)

14. Tetrathionate Dehydrogenase ubiquinone 8  periplasm
   Ubiquinol-8 [cytosol] + Tetrathionate [periplasm] → Ubiquinone-8 [cytosol] + 2 H+ [periplasm] + 2 Thiosulfate [periplasm]

15. Thiosulfate Dehydrogenase Demethylmenaquinol 8  periplasm
   2-Demethylmenaquinol 8 [cytosol] + 2 H+ [periplasm] + Thiosulfate [periplasm] → 2-Demethylmenaquinone 8 [cytosol] + 2 H+ [cytosol] + Hydrogen sulfide [periplasm] + Sulfite [periplasm]

16. NADH dehydrogenase (demethylmenaquinone-8 & 3 protons) (periplasm), EC 1.6.5.3
   2-Demethylmenaquinone 8 [cytosol] + 4 H+ [cytosol] + Nicotinamide adenine dinucleotide - reduced [cytosol] → 2-Demethylmenaquinol 8 [cytosol] + Nicotinamide adenine dinucleotide [cytosol] + 3 H+ [periplasm]
   Genes: NZ_DS499579_1_345 or (NZ_DS499579_1_342 and NZ_DS499579_1_345) or (NZ_DS499579_1_342 and NZ_DS499579_1_344 and NZ_DS499579_1_345)

17. Dimethyl sulfoxide reductase (Demethylmenaquinol 8)
   2-Demethylmenaquinol 8 [cytosol] + Dimethyl sulfoxide [extracellular space] → 2-Demethylmenaquinone 8 [cytosol] + Dimethyl sulfide [extracellular space] + H2O [extracellular space]

18. NADH dehydrogenase (demethylmenaquinone-8 & 2.8 protons), EC 1.6.5.3
   2-Demethylmenaquinone 8 [cytosol] + 3.8 H+ [cytosol] + Nicotinamide adenine dinucleotide - reduced [cytosol] → 2-Demethylmenaquinol 8 [cytosol] + Nicotinamide adenine dinucleotide [cytosol] + 2.8 H+ [extracellular space]
   Genes: NZ_DS499579_1_342 and NZ_DS499579_1_345

19. Tetrathionate Dehydrogenase Demethylmenaquinol 8 periplasm
   2-Demethylmenaquinol 8 [cytosol] + Tetrathionate [periplasm] → 2-Demethylmenaquinone 8 [cytosol] + 2 H+ [periplasm] + 2 Thiosulfate [periplasm]

20. NADH dehydrogenase (demethylmenaquinone-8 & 0 protons)
   2-Demethylmenaquinone 8 + H+ + Nicotinamide adenine dinucleotide - reduced → 2-Demethylmenaquinol 8 + Nicotinamide adenine dinucleotide  (cytosol)
   Genes: NZ_DS499579_1_345

21. Trimethylamine N-oxide reductase (demethylmenaquinol 8)
   2-Demethylmenaquinol 8 [cytosol] + H+ [extracellular space] + Trimethylamine N-oxide [extracellular space] → 2-Demethylmenaquinone 8 [cytosol] + H2O [extracellular space] + Trimethylamine [extracellular space]

22. Thiosulfate Dehydrogenase ubiquinone 8  periplasm
   Ubiquinol-8 [cytosol] + 2 H+ [periplasm] + Thiosulfate [periplasm] → 2 H+ [cytosol] + Ubiquinone-8 [cytosol] + Hydrogen sulfide [periplasm] + Sulfite [periplasm]

23. Thioredoxin reductase (NADPH), EC 1.8.1.9
   H+ + Nicotinamide adenine dinucleotide phosphate - reduced + Oxidized thioredoxin → Nicotinamide adenine dinucleotide phosphate + Reduced thioredoxin  (cytosol)
   Genes: NZ_DS499577_1_419 or NZ_DS499577_1_614 or NZ_DS499579_1_488 or (NZ_DS499577_1_1095 and NZ_DS499579_1_488) or (NZ_DS499577_1_419 and NZ_DS499579_1_488) or (NZ_DS499577_1_953 and NZ_DS499579_1_488)

24. Cytochrome b6/f complex periplasm
   2 H+ [cytosol] + Plastoquinol [periplasm] + 2 Ferricytochrome c6 [periplasm] → 4 H+ [periplasm] + Plastoquinone [periplasm] + 2 Ferrocytochrome c6 [periplasm]

25. Cytochrome c oxidase, synechocystis (2 protons)
   4 H+ [cytosol] + 0.5 O2 [periplasm] + 2 Ferrocytochrome c6 [periplasm] → 2 H+ [periplasm] + H2O [periplasm] + 2 Ferricytochrome c6 [periplasm]

26. NAD(P)H dehydrogenase (plastoquinone-8 & 3 protons) (periplasm)
   4 H+ [cytosol] + Nicotinamide adenine dinucleotide phosphate - reduced [cytosol] + Plastoquinone [periplasm] → Nicotinamide adenine dinucleotide phosphate [cytosol] + 3 H+ [periplasm] + Plastoquinol [periplasm]
   Genes: (NZ_DS499579_1_337 and NZ_DS499579_1_340 and NZ_DS499579_1_343 and NZ_DS499579_1_345 and NZ_DS499579_1_346) or (NZ_DS499579_1_337 and NZ_DS499579_1_338 and NZ_DS499579_1_340 and NZ_DS499579_1_343 and NZ_DS499579_1_345 and NZ_DS499579_1_346)

27. Cytochrome b6/f complex periplasm
   2 H+ [cytosol] + 2 Plastocyanin(Cu2+) [periplasm] + Plastoquinol [periplasm] → 4 H+ [periplasm] + 2 Plastocyanin(Cu+) [periplasm] + Plastoquinone [periplasm]

28. Cytochrome c oxidase, synechocystis (2 protons periplasm)
   4 H+ [cytosol] + 0.5 O2 [periplasm] + 2 Plastocyanin(Cu+) [periplasm] → 2 H+ [periplasm] + H2O [periplasm] + 2 Plastocyanin(Cu2+) [periplasm]

29. NAD(P)H dehydrogenase (plastoquinone-8 & 3 protons) (periplasm)
   4 H+ [cytosol] + Nicotinamide adenine dinucleotide - reduced [cytosol] + Plastoquinone [periplasm] → Nicotinamide adenine dinucleotide [cytosol] + 3 H+ [periplasm] + Plastoquinol [periplasm]
   Genes: (NZ_DS499579_1_337 and NZ_DS499579_1_340 and NZ_DS499579_1_343 and NZ_DS499579_1_345 and NZ_DS499579_1_346) or (NZ_DS499579_1_337 and NZ_DS499579_1_338 and NZ_DS499579_1_340 and NZ_DS499579_1_343 and NZ_DS499579_1_345 and NZ_DS499579_1_346)

30. Cytochrome oxidase bd (plastocianine-8  2 protons) (periplasm)
   0.5 O2 + Plastoquinol → H2O + Plastoquinone  (periplasm)

31. CYO1a
   2 H+ [cytosol] + 2 Ferricytochrome c [cytosol] + Ubiquinol [cytosol] → 2 H+ [extracellular space] + 2 Ferrocytochrome c C42H53FeN8O6S2 [cytosol] + Ubiquinone [cytosol]

32. CYO1b
   0.5 O2 + 2 Ferrocytochrome c C42H53FeN8O6S2 → H2O + 2 Ferricytochrome c  (cytosol)

33. Cytochrome oxidase bd (menaquinol-8: 2 protons) (periplasm)
   2 H+ [cytosol] + Menaquinol 8 [cytosol] + 0.5 O2 [cytosol] → H2O [cytosol] + Menaquinone 8 [cytosol] + 2 H+ [periplasm]
   Genes: NZ_DS499580_1_174 or NZ_DS499580_1_175 or (NZ_DS499580_1_174 and NZ_DS499580_1_175)

34. L-Lactate dehydrogenase (menaquinone), EC 1.1.2.3
   L-Lactate + Menaquinone 8 → Menaquinol 8 + Pyruvate  (cytosol)
   Genes: NZ_DS499581_1_170 and NZ_DS499581_1_171

35. Tetrathionate Dehydrogenase menaquinone 8  periplasm
   Menaquinol 8 [cytosol] + Tetrathionate [periplasm] → Menaquinone 8 [cytosol] + 2 H+ [periplasm] + 2 Thiosulfate [periplasm]

36. NADH dehydrogenase (menaquinone-8 & 0 protons)
   H+ + Menaquinone 8 + Nicotinamide adenine dinucleotide - reduced → Menaquinol 8 + Nicotinamide adenine dinucleotide  (cytosol)
   Genes: NZ_DS499579_1_345

37. Trithionate Reductase
   Menaquinol 8 [cytosol] + Trithionate [periplasm] → 4 H+ [cytosol] + Menaquinone 8 [cytosol] + Sulfite [periplasm] + Thiosulfate [periplasm]

38. NADH dehydrogenase (menaquinone-8 & 3 protons) (periplasm), EC 1.6.5.3
   4 H+ [cytosol] + Menaquinone 8 [cytosol] + Nicotinamide adenine dinucleotide - reduced [cytosol] → Menaquinol 8 [cytosol] + Nicotinamide adenine dinucleotide [cytosol] + 3 H+ [periplasm]
   Genes: NZ_DS499579_1_345 or (NZ_DS499579_1_342 and NZ_DS499579_1_345) or (NZ_DS499579_1_342 and NZ_DS499579_1_343 and NZ_DS499579_1_344) or (NZ_DS499579_1_342 and NZ_DS499579_1_344 and NZ_DS499579_1_345) or (NZ_DS499579_1_337 and NZ_DS499579_1_338 and NZ_DS499579_1_339 and NZ_DS499579_1_341 and NZ_DS499579_1_343 and NZ_DS499579_1_344 and NZ_DS499579_1_345)

39. NADH dehydrogenase (menaquinone-8 & 2 protons), EC 1.6.5.3
   3 H+ [cytosol] + Menaquinone 8 [cytosol] + Nicotinamide adenine dinucleotide - reduced [cytosol] → Menaquinol 8 [cytosol] + Nicotinamide adenine dinucleotide [cytosol] + 2 H+ [extracellular space]
   Genes: NZ_DS499579_1_342 and NZ_DS499579_1_345